One subsystem of GapfilledCSC031 (pnnl-predictive-phenomics/concerto), a genome-scale metabolic model of an organism or community that the file does not name: 5 reactions and 6 genes.
The model file names no subsystems; reactions are grouped by the subsystem or pathway that their identifiers have in BiGG, VMH, KEGG or MetaCyc, so a group may be only a fragment of its pathway.

1. Alanine racemase, EC 5.1.1.1
   L-Alanine <=> D-Alanine  (cytosol)
   Genes: LFNDFJ_08390 or LFNDFJ_11185 or LFNDFJ_16845

2. L-alanine transaminase, EC 2.6.1.2
   2-Oxoglutarate + L-Alanine <=> L-Glutamate + Pyruvate  (cytosol)

3. Aspartate transaminase, EC 2.6.1.1
   2-Oxoglutarate + L-Aspartate <=> L-Glutamate + Oxaloacetate  (cytosol)
   Genes: LFNDFJ_06120 or LFNDFJ_17755

4. L-aspartase, EC 4.3.1.1
   L-Aspartate => Fumarate + Ammonium  (cytosol)
   Genes: LFNDFJ_05370

5. Asparagine synthetase, EC 6.3.1.1, 6.3.5.4
   L-Aspartate + ATP + Ammonium => AMP + L-Asparagine + H+ + Diphosphate  (cytosol)

Subsystem: Alanine and Aspartate Metabolism